One subsystem of The Consensus Genome-Scale Metabolic Model of Yeast (hongzhonglu/digital_cell_course), a genome-scale metabolic model of Saccharomyces cerevisiae S288C: 6 reactions and 17 genes.

reaction | equation | compartment | EC | gene rule | PMID
alpha 1,2-mannosyltransferase | beta-D-mannosyldiacetylchitobiosyldiphosphodolichol + GDP-alpha-D-mannose + H+ => alpha-D-mannosyl-beta-D-mannosyldiacetylchitobiosyldiphosphodolichol + GDP | Golgi | 2.4.1.- | KTR4 or KTR3 or KRE2 or YUR1 or KTR2 or KTR5 or KTR1 or KTR6 | 14752117, 21623372, 8631921, 9020857
dolichyl-phosphate D-mannosyltransferase | dolichyl phosphate [cytoplasm] + GDP-alpha-D-mannose [cytoplasm] => dolichyl D-mannosyl phosphate [endoplasmic reticulum] + GDP [cytoplasm] + H+ [cytoplasm] | several | 2.4.1.83 | DPM1 | -
dolichyl-phosphate-mannose--protein mannosyltransferase | dolichyl D-mannosyl phosphate => dolichyl phosphate + mannan | endoplasmic reticulum | 2.4.1.109 | (PMT2 and PMT1) or PMT5 or PMT4 or PMT3 | -
Dol-P-Man:Man(7)GlcNAc(2)-PP-Dol alpha-1,6-mannosyltransferase (EC 2.4.1.260) (Asparagine-linked glycosylation protein 12) (Dolichyl-P-Man:Man(7)GlcNAc(2)-PP-dolichyl-alpha-1,6-mannosyltransferase) (Extracellular mutant protein 39) (Mannosyltransferase ALG12) | dolichyl D-mannosyl phosphate + G10596 <=> dolichyl phosphate + G10597 | endoplasmic reticulum | 2.4.1.260 | ALG12 | -
UDPglucose:dolichyl-phosphate beta-D-glucosyltransferase | dolichyl phosphate + UDP-D-glucose <=> 2 H+ + UDP + Dolichyl beta-D-glucosyl phosphate | endoplasmic reticulum | 2.4.1.117 | ALG5 | -
Initiation-specific alpha-1,6-mannosyltransferase (EC 2.4.1.232) (Outer chain elongation protein 1) | GDP-alpha-D-mannose + G10694 <=> H+ + GDP + G01813 | endoplasmic reticulum | 2.4.1.232 | OCH1 | -

Subsystem: N-glycan biosynthesis